De Novo Triacylglycerol Biosynthesis TG(a-21:0/i-24:0/i-24:0) (SMP0106959, PW108000)

Organism: Rattus norvegicus
Category: Metabolic

Summary
A triglyceride (TG, triacylglycerol, TAG, or triacylglyceride) is an ester derived from glycerol and three fatty acids. Triglycerides are the main constituents of body fat in humans and other animals, as well as vegetable fat. They are also present in the blood to enable the bidirectional transference of adipose fat and blood glucose from the liver, and are a major component of human skin oils (Wikipedia). De novo biosynthesis of triglycerides is also known as the phosphatidic acid pathway, and it is mainly associated with the liver and adipose tissue. All membrane-localized enzymes are coloured dark green in the image. First, dihydroxyacetone phosphate (or glycerone phosphate) from glycolysis is used by the cytosolic enzyme glycerol-3-phosphate dehydrogenase [NAD(+)] to synthesize sn-glycerol 3-phosphate. Second, the mitochondrial outer membrane enzyme glycerol-3-phosphate acyltransferase esterifies an acyl-group to the sn-1 position of sn-glycerol 3-phosphate to form 1-acyl-sn-glycerol 3-phosphate (lysophosphatidic acid or LPA). The next three steps are localized to the endoplasmic reticulum membrane. The enzyme 1-acyl-sn-glycerol-3-phosphate acyltransferase converts LPA into phosphatidic acid (1,2-diacyl-sn-glycerol 3-phosphate) by esterifying an acyl-group to the sn-2 position of the glycerol backbone. Next, magnesium-dependent phosphatidate phosphatase catalyzes the conversion of phosphatidic acid into diacylglycerol. Last, the enzyme diacylglycerol O-acyltransferase synthesizes triacylglycerol from diacylglycerol and a fatty acyl-CoA.

Reactions and transport
1. NADH + Dihydroxyacetone phosphate + Hydrogen Ion => NAD + Glycerol 3-phosphate; catalysed by Glycerol-3-phosphate dehydrogenase [NAD(+)], cytoplasmic (Gpd1l)
2. Anteisoheneicosanoyl-CoA + Glycerol 3-phosphate => Coenzyme A + LPA(a-21:0/0:0); catalysed by Glycerol-3-phosphate acyltransferase 2, mitochondrial (Gpat2)
3. Transport: LPA(a-21:0/0:0) [Mitochondrial Outer Membrane] => LPA(a-21:0/0:0) [Endoplasmic Reticulum Membrane]
4. Isotetracosanoyl-CoA + LPA(a-21:0/0:0) => Coenzyme A + PA(a-21:0/i-24:0); catalysed by 1-acylglycerol-3-phosphate O-acyltransferase 1
5. Water + PA(a-21:0/i-24:0) => DG(a-21:0/i-24:0/0:0) + Phosphate; catalysed by Lipin 2
6. Isotetracosanoyl-CoA + DG(a-21:0/i-24:0/0:0) => Coenzyme A + TG(a-21:0/i-24:0/i-24:0); catalysed by Diacylglycerol O-acyltransferase (Dgat1)

Linked pathways
Glycolysis via Dihydroxyacetone phosphate

Proteins
Glycerol-3-phosphate dehydrogenase [NAD(+)] (Gpd1l, D3ZAP9); Glycerol-3-phosphate acyltransferase 2, mitochondrial (Gpat2, D3ZI76); 1-acylglycerol-3-phosphate O-acyltransferase 1; Lipin 2; Diacylglycerol O-acyltransferase 1 (Dgat1, Q9ERM3)

Metabolites
Anteisoheneicosanoyl-CoA; Coenzyme A; DG(a-21:0/i-24:0/0:0); Dihydroxyacetone phosphate; Glycerol 3-phosphate; Hydrogen Ion; Isotetracosanoyl-CoA; LPA(a-21:0/0:0); NAD; NADH; PA(a-21:0/i-24:0); Phosphate; TG(a-21:0/i-24:0/i-24:0); Water